One subsystem of iMM904_NADcorrected_1127_FTHFLm_YPD (tlawrence3/Tasmanian-Devil), a genome-scale metabolic model of Saccharomyces cerevisiae S288C: 11 reactions and 16 genes.

1. Glycerophosphodiester phosphodiesterase Glycerophosphocholine, EC 3.1.4.2, 3.1.4.46
   sn Glycero 3 phosphocholine + H2O => Choline + Glycerol 3 phosphate + H  (cytoplasm)
   Genes: GDE1 [YPL110C]

2. glycerol 3 phosphatase, EC 3.1.3.2, 3.1.3.21
   Glycerol 3 phosphate + H2O => Glycerol + Phosphate  (cytoplasm)
   Genes: GPP2 [YER062C] or GPP1 [YIL053W]

3. Glycerol dehydrogenase NADP dependent, EC 1.1.1.156
   Glycerol + NADP+ => Dihydroxyacetone + H + Nicotinamide adenine dinucleotide phosphate reduced  (cytoplasm)
   Genes: GCY1 [YOR120W]

4. dihydroxyacetone kinase, EC 2.7.1.29
   ATP + Dihydroxyacetone => ADP + Dihydroxyacetone_phosphate + H  (cytoplasm)
   Genes: DAK1 [YML070W] or DAK2 [YFL053W]

5. glycerol 3 phosphate dehydrogenase NAD, EC 1.1.1.8, 1.1.1.94
   Dihydroxyacetone_phosphate + H + Nicotinamide adenine dinucleotide reduced => Glycerol 3 phosphate + NAD+  (cytoplasm)
   Genes: GPD1 [YDL022W]

6. glycerol kinase, EC 2.7.1.30
   ATP + Glycerol => ADP + Glycerol 3 phosphate + H  (cytoplasm)
   Genes: GUT1 [YHL032C]

7. glycerol 3 phosphate dehydrogenase NAD mitochondrial, EC 1.1.1.8, 1.1.1.94
   Dihydroxyacetone_phosphate + H + Nicotinamide adenine dinucleotide reduced => Glycerol 3 phosphate + NAD+  (mitochondrion)
   Genes: GPD2 [YOL059W]

8. glycerol 3 phosphate dehydrogenase FAD mitochondrial, EC 1.1.5.3, 1.1.99.5
   FAD + Glycerol 3 phosphate => Dihydroxyacetone_phosphate + FADH2  (mitochondrion)
   Genes: GUT2 [YIL155C]

9. phosphatidylcholine diacylglycerol acyltransferase
   1 2 Diacylglycerol yeast specific + Phosphatidylcholine yeast specific => 1 Acyl sn glycerol 3 phosphocholine yeast specific + triglyceride yeast specific  (cytoplasm)
   Genes: LRO1 [YNR008W]

10. Triacylglycerol lipase yeast specific
   H2O + 0.01 triglyceride yeast specific => 0.01 1 2 Diacylglycerol yeast specific + 0.02 Decanoate n C100 + 0.06 Dodecanoate n C120 + H + 0.27 Hexadecanoate n C160 + 0.17 Hexadecenoate n C161 + 0.05 octadecanoate n C180 + 0.24 octadecenoate n C181 + 0.09 octadecadienoate n C182 + 0.1 tetradecanoate n C140  (cytoplasm)
   Genes: TGL2 [YDR058C] or TGL3 [YMR313C]

11. triglycerol synthesis
   0.01 1 2 Diacylglycerol yeast specific + 0.02 Decanoyl CoA n C100CoA + 0.06 Dodecanoyl CoA n C120CoA + 0.17 Hexadecenoyl CoA n C161CoA + 0.09 Octadecynoyl CoA n C182CoA + 0.24 Octadecenoyl CoA n C181CoA + 0.27 Palmitoyl CoA n C160CoA + 0.05 Stearoyl CoA n C180CoA + 0.1 Tetradecanoyl CoA n C140CoA => Coenzyme_A + 0.01 triglyceride yeast specific  (cytoplasm)
   Genes: DGA1 [YOR245C] or ARE1 [YCR048W] or ARE2 [YNR019W]

Genes: DAK1, DAK2, GPD1, GPD2, GUT2, GPP2, GPP1, GCY1, GUT1, GDE1, LRO1, TGL2, TGL3, DGA1, ARE1, ARE2

Subsystem: Glycerolipid Metabolism